One subsystem of ModelSeed_model_Methylomonas_koyamae (xinlia/BuildGEM), a genome-scale metabolic model of Methylomonas koyamae: 5 reactions and 7 genes.
The model file names no subsystems; reactions are grouped by the subsystem or pathway that their identifiers have in BiGG, VMH, KEGG or MetaCyc, so a group may be only a fragment of its pathway.

- D-fructose-1-phosphate <-> Glycerone-phosphate + D-Glyceraldehyde in the cytosol. D-Fructose 1-phosphate D-glyceraldehyde-3-phosphate-lyase (EC 4.1.2.13), encoded by MKFW12EY_RS02495 and MKFW12EY_RS17870. Rhea 30852, 30854; KEGG R02568; MetaNetX MNXR140842, MNXR99460.
- NADP + GDP-L-fucose <-> NADPH + H+ + GDP-4-dehydro-D-rhamnose in the cytosol. GDP-L-fucose:NADP+ 4-oxidoreductase (3,5-epimerizing) (EC 1.1.1.271), encoded by MKFW12EY_RS15145. Rhea 18888; KEGG R05692; MetaNetX MNXR138477.
- D-mannose-6-phosphate <-> D-Mannose1-phosphate in the cytosol. D-Mannose 6-phosphate 1,6-phosphomutase (EC 5.4.2.8), encoded by MKFW12EY_RS03195 and MKFW12EY_RS04405. Rhea 11143; KEGG R01818; MetaNetX MNXR101729, MNXR138640.
- GTP + D-Mannose1-phosphate -> PPi + GDP-mannose in the cytosol. GTP:alpha-D-mannose-1-phosphate guanylyltransferase (EC 2.7.7.13), encoded by MKFW12EY_RS11585. Rhea 15232; KEGG R00885; MetaNetX MNXR101375, MNXR138572.
- GDP-mannose -> H2O + GDP-4-dehydro-D-rhamnose in the cytosol. GDP-mannose 4,6-hydro-lyase (GDP-4-dehydro-6-deoxy-D-mannose-forming) (EC 4.2.1.47), encoded by MKFW12EY_RS15150. Rhea 23823, 23821; KEGG R00888; MetaNetX MNXR100377.

Genes: MKFW12EY_RS02495, MKFW12EY_RS17870, MKFW12EY_RS15150, MKFW12EY_RS11585, MKFW12EY_RS15145, MKFW12EY_RS03195, MKFW12EY_RS04405

Subsystem: Fructose and mannose metabolism